Biosynthesis of unsaturated fatty acids in Salmonella enterica subsp. enterica serovar Typhimurium str. T000240
Subsystem of Path2Models BMID000000141853, a genome-scale metabolic model of Salmonella enterica subsp. enterica serovar Typhimurium str. T000240. It holds 10 reactions and 14 genes.
The model assigns no subsystems; reactions are grouped by the KEGG pathway of their KEGG reaction, so a group may be only a fragment of its pathway. Arrows are two-way because the pipeline did not curate directions.

- H(+) + NADH(2-) + (2E)-Octadecenoyl-[acp] <=> Octadecanoyl-[acyl-carrier protein] + NAD(+) in the intracellular. R07765 (EC 1.3.1.93), encoded by STMDT12_C17210.
- H2O + (2E)-Octadecenoyl-[acp] <=> 3-Hydroxyoctadecanoyl-[acp] in the intracellular. R07764 (EC 4.2.1.134), encoded by STMDT12_C02280.
- H(+) + 3-Oxostearoyl-[acp] + NADPH <=> 3-Hydroxyoctadecanoyl-[acp] + NADP(+) in the intracellular. R07763 (EC 1.1.1.100), encoded by STMDT12_C12140.
- H(+) + 3-oxooctadecanoyl-CoA(4-) + NADPH <=> 3-hydroxyoctadecanoyl-CoA(4-) + NADP(+) in the intracellular. R07759 (EC 1.1.1.-, 1.1.1.211, 1.1.1.330), encoded by STMDT12_C12140.
- CO(2) + 3-Oxostearoyl-[acp] + holo-[acyl-carrier protein] <=> carboxyacetyl-[acyl-carrier protein] + palmitoyl-[acyl-carrier protein] in the intracellular. R07762 (EC 2.3.1.179, 2.3.1.199, 2.3.1.41), encoded by STMDT12_C12160 or STMDT12_C24000.
- H2O + (2E,6Z,9Z,12Z,15Z,18Z)-Tetracosahexa-2,6,9,12,15,18-enoyl-CoA <=> (6Z,9Z,12Z,15Z,18Z)-3-Hydroxytetracosapenta-6,9,12,15,18-enoyl-CoA in the intracellular. R07951 (EC 4.2.1.-), encoded by STMDT12_C24100 or STMDT12_C41330.
- H2O + palmitoyl-CoA <=> H(+) + palmitate + CoA in the intracellular. Palmitoyl-CoA hydrolase (EC 3.1.2.2, 3.1.2.22), encoded by STMDT12_C17580 or STMDT12_C05280 or STMDT12_C05700 or STMDT12_C18390 or MetaCyc_GH9O_671_MONOMER or MetaCyc_GH9O_1506_MONOMER or MetaCyc_GH9O_2778_MONOMER.
- H2O + stearoyl-CoA(4-) <=> H(+) + CoA + stearate in the intracellular. Stearoyl-CoA hydrolase (EC 3.1.2.2, 3.1.2.20), encoded by STMDT12_C05280 or STMDT12_C05700.
- H2O + oleoyl-CoA(4-) <=> H(+) + CoA + oleate in the intracellular. Oleoyl-CoA hydrolase (EC 3.1.2.-, 3.1.2.2, 3.1.2.20), encoded by STMDT12_C05280 or STMDT12_C05700.
- H2O + (2E,6Z,9Z,12Z,15Z,18Z,21Z)-Tetracosahepta-2,6,9,12,15,18,21-enoyl- CoA <=> (6Z,9Z,12Z,15Z,18Z,21Z)-3-Hydroxytetracosahexa-6,9,12,15,18,21- enoyl-CoA in the intracellular. R07935 (EC 4.2.1.-, 4.2.1.74), encoded by STMDT12_C24100 or STMDT12_C41330.